bin38_SPAdes_re-assembly_contigs.fa_assembly.RAST.mdl (vicru93/Community-scale-metabolic-modelling-in-AD): Fatty acid biosynthesis
Organism: an organism or community that the file does not name
36 reactions and 32 genes.
The model file names no subsystems; reactions are grouped by the subsystem or pathway that their identifiers have in BiGG, VMH, KEGG or MetaCyc, so a group may be only a fragment of its pathway.

reaction | equation | compartment | EC | gene rule | PMID
rxn05334_c0: (3R)-3-Hydroxybutanoyl-[acyl-carrier-protein] hydro-lyase | (R)-3-Hydroxyoctanoyl-[acyl-carrier protein] ⇌ H2O + (2E)-Octenoyl-[acp] | cytosol | 4.2.1.61, 2.3.1.86, 2.3.1.85, 4.2.1.59, 4.2.1.58 | bin38_SPAdes_re-assembly_contigs.fa_assembly.RAST.CDS.278_mRNA and bin38_SPAdes_re-assembly_contigs.fa_assembly.RAST.CDS.278 | -
rxn05325_c0: Octanoyl-[acyl-carrier protein]:malonyl-CoA C-acyltransferase(decarboxylating, oxoacyl- and enoyl-reducing) | NADH + H+ + (2E)-Octenoyl-[acp] → NAD + Octanoyl-ACP | cytosol | 1.3.1.9, 2.3.1.86 | bin38_SPAdes_re-assembly_contigs.fa_assembly.RAST.CDS.277 | -
rxn05343_c0: Octanoyl-[acyl-carrier protein]:malonyl-[acyl-carrier-protein] C-acyltransferase (decarboxylating) | Octanoyl-ACP + Malonyl-acyl-carrierprotein- → CO2 + 3-oxodecanoyl-acp + ACP | cytosol | 2.3.1.180, 2.3.1.179, 2.3.1.41, 2.3.1.86, 2.3.1.85 | (bin38_SPAdes_re-assembly_contigs.fa_assembly.RAST.CDS.2207 and bin38_SPAdes_re-assembly_contigs.fa_assembly.RAST.CDS.955 and bin38_SPAdes_re-assembly_contigs.fa_assembly.RAST.CDS.280 and bin38_SPAdes_re-assembly_contigs.fa_assembly.RAST.CDS.2207_mRNA and bin38_SPAdes_re-assembly_contigs.fa_assembly.RAST.CDS.280_mRNA and bin38_SPAdes_re-assembly_contigs.fa_assembly.RAST.CDS.955_mRNA) or (bin38_SPAdes_re-assembly_contigs.fa_assembly.RAST.CDS.95_mRNA and bin38_SPAdes_re-assembly_contigs.fa_assembly.RAST.CDS.279_mRNA and bin38_SPAdes_re-assembly_contigs.fa_assembly.RAST.CDS.279 and bin38_SPAdes_re-assembly_contigs.fa_assembly.RAST.CDS.95) | -
rxn05338_c0: (3R)-3-Hydroxydecanoyl-[acyl-carrier-protein]:NADP+ oxidoreductase | NADP + (R)-3-Hydroxydecanoyl-[acyl-carrier protein] ⇌ NADPH + H+ + 3-oxodecanoyl-acp | cytosol | 1.1.1.100, 2.3.1.86, 2.3.1.85 | bin38_SPAdes_re-assembly_contigs.fa_assembly.RAST.CDS.94 | -
rxn05458_c0: [Acyl-carrier-protein] acetyltransferase | CoA + H+ + hexadecanoyl-acp ⇌ Palmitoyl-CoA + ACP | cytosol | - | bin38_SPAdes_re-assembly_contigs.fa_assembly.RAST.CDS.93 and bin38_SPAdes_re-assembly_contigs.fa_assembly.RAST.CDS.93_mRNA | -
rxn05465_c0: Malonyl-CoA:[acyl-carrier-protein] S-malonyltransferase | H+ + Malonyl-CoA + ACP ⇌ CoA + Malonyl-acyl-carrierprotein- | cytosol | 2.3.1.86, 2.3.1.39, 2.3.1.85 | bin38_SPAdes_re-assembly_contigs.fa_assembly.RAST.CDS.93 and bin38_SPAdes_re-assembly_contigs.fa_assembly.RAST.CDS.2167 and bin38_SPAdes_re-assembly_contigs.fa_assembly.RAST.CDS.2167_mRNA and bin38_SPAdes_re-assembly_contigs.fa_assembly.RAST.CDS.93_mRNA | -
rxn05346_c0: butyryl-[acyl-carrier protein]:malonyl-[acyl-carrier-protein] C-acyltransferase (decarboxylating) | Butyryl-ACP + Malonyl-acyl-carrierprotein- → CO2 + 3-Oxohexanoyl-[acp] + ACP | cytosol | 2.3.1.180, 2.3.1.179, 2.3.1.41, 2.3.1.86, 2.3.1.85 | (bin38_SPAdes_re-assembly_contigs.fa_assembly.RAST.CDS.2207 and bin38_SPAdes_re-assembly_contigs.fa_assembly.RAST.CDS.955 and bin38_SPAdes_re-assembly_contigs.fa_assembly.RAST.CDS.280 and bin38_SPAdes_re-assembly_contigs.fa_assembly.RAST.CDS.2207_mRNA and bin38_SPAdes_re-assembly_contigs.fa_assembly.RAST.CDS.280_mRNA and bin38_SPAdes_re-assembly_contigs.fa_assembly.RAST.CDS.955_mRNA) or (bin38_SPAdes_re-assembly_contigs.fa_assembly.RAST.CDS.95_mRNA and bin38_SPAdes_re-assembly_contigs.fa_assembly.RAST.CDS.279_mRNA and bin38_SPAdes_re-assembly_contigs.fa_assembly.RAST.CDS.279 and bin38_SPAdes_re-assembly_contigs.fa_assembly.RAST.CDS.95) | -
rxn05337_c0: (3R)-3-Hydroxyhexanoyl-[acyl-carrier-protein]:NADP+ oxidoreductase | NADP + D-3-Hydroxyhexanoyl-[acp] ⇌ NADPH + 3-Oxohexanoyl-[acp] | cytosol | 1.1.1.100, 2.3.1.86, 2.3.1.85 | bin38_SPAdes_re-assembly_contigs.fa_assembly.RAST.CDS.94 | -
rxn05349_c0: acetyl-CoA:[acyl-carrier-protein] S-acetyltransferase | Acetyl-CoA + ACP ⇌ CoA + Acetyl-ACP | cytosol | 2.3.1.180, 2.3.1.38, 2.3.1.179, 2.3.1.86, 2.3.1.85 | bin38_SPAdes_re-assembly_contigs.fa_assembly.RAST.CDS.2167 and bin38_SPAdes_re-assembly_contigs.fa_assembly.RAST.CDS.2167_mRNA | -
rxn05347_c0: Acyl-[acyl-carrier-protein]:malonyl-[acyl-carrier-protein] C-acyltransferase (decarboxylating) | Malonyl-acyl-carrierprotein- + Acetyl-ACP → CO2 + Acetoacetyl-ACP + ACP | cytosol | 2.3.1.180, 2.3.1.179, 2.3.1.41, 2.3.1.86, 2.3.1.85 | (bin38_SPAdes_re-assembly_contigs.fa_assembly.RAST.CDS.2207 and bin38_SPAdes_re-assembly_contigs.fa_assembly.RAST.CDS.955 and bin38_SPAdes_re-assembly_contigs.fa_assembly.RAST.CDS.280 and bin38_SPAdes_re-assembly_contigs.fa_assembly.RAST.CDS.2207_mRNA and bin38_SPAdes_re-assembly_contigs.fa_assembly.RAST.CDS.280_mRNA and bin38_SPAdes_re-assembly_contigs.fa_assembly.RAST.CDS.955_mRNA) or (bin38_SPAdes_re-assembly_contigs.fa_assembly.RAST.CDS.95_mRNA and bin38_SPAdes_re-assembly_contigs.fa_assembly.RAST.CDS.279_mRNA and bin38_SPAdes_re-assembly_contigs.fa_assembly.RAST.CDS.279 and bin38_SPAdes_re-assembly_contigs.fa_assembly.RAST.CDS.95) | -
rxn05339_c0: (3R)-3-Hydroxybutanoyl-[acyl-carrier protein]:NADP+ oxidoreductase | NADP + (R)-3-Hydroxybutanoyl-[acyl-carrier protein] ⇌ NADPH + Acetoacetyl-ACP | cytosol | 1.1.1.100, 2.3.1.86, 2.3.1.85 | bin38_SPAdes_re-assembly_contigs.fa_assembly.RAST.CDS.94 | -
rxn05350_c0: hexanoyl-[acyl-carrier protein]:malonyl-[acyl-carrier-protein] C-acyltransferase (decarboxylating) | H+ + Hexanoyl-ACP + Malonyl-acyl-carrierprotein- → CO2 + 3-oxooctanoyl-acp + ACP | cytosol | 2.3.1.180, 2.3.1.179, 2.3.1.41, 2.3.1.86, 2.3.1.85 | (bin38_SPAdes_re-assembly_contigs.fa_assembly.RAST.CDS.2207 and bin38_SPAdes_re-assembly_contigs.fa_assembly.RAST.CDS.955 and bin38_SPAdes_re-assembly_contigs.fa_assembly.RAST.CDS.280 and bin38_SPAdes_re-assembly_contigs.fa_assembly.RAST.CDS.2207_mRNA and bin38_SPAdes_re-assembly_contigs.fa_assembly.RAST.CDS.280_mRNA and bin38_SPAdes_re-assembly_contigs.fa_assembly.RAST.CDS.955_mRNA) or (bin38_SPAdes_re-assembly_contigs.fa_assembly.RAST.CDS.95_mRNA and bin38_SPAdes_re-assembly_contigs.fa_assembly.RAST.CDS.279_mRNA and bin38_SPAdes_re-assembly_contigs.fa_assembly.RAST.CDS.279 and bin38_SPAdes_re-assembly_contigs.fa_assembly.RAST.CDS.95) | -
rxn05341_c0: (3R)-3-Hydroxyoctanoyl-[acyl-carrier-protein]:NADP+ oxidoreductase | NADP + (R)-3-Hydroxyoctanoyl-[acyl-carrier protein] ⇌ NADPH + H+ + 3-oxooctanoyl-acp | cytosol | 1.1.1.100, 2.3.1.86, 2.3.1.85 | bin38_SPAdes_re-assembly_contigs.fa_assembly.RAST.CDS.94 | -
rxn08766_c0: FabH | Acetyl-CoA + Malonyl-acyl-carrierprotein- → CoA + CO2 + Acetoacetyl-ACP | cytosol | 2.3.1.180 | bin38_SPAdes_re-assembly_contigs.fa_assembly.RAST.CDS.280 and bin38_SPAdes_re-assembly_contigs.fa_assembly.RAST.CDS.955 and bin38_SPAdes_re-assembly_contigs.fa_assembly.RAST.CDS.2207 | -
rxn05348_c0: Decanoyl-[acyl-carrier protein]:malonyl-[acyl-carrier-protein] C-acyltransferase (decarboxylating) | Decanoyl-ACP + Malonyl-acyl-carrierprotein- → CO2 + 3-oxododecanoyl-acp + ACP | cytosol | 2.3.1.180, 2.3.1.179, 2.3.1.41, 2.3.1.86, 2.3.1.85 | (bin38_SPAdes_re-assembly_contigs.fa_assembly.RAST.CDS.2207 and bin38_SPAdes_re-assembly_contigs.fa_assembly.RAST.CDS.955 and bin38_SPAdes_re-assembly_contigs.fa_assembly.RAST.CDS.280 and bin38_SPAdes_re-assembly_contigs.fa_assembly.RAST.CDS.2207_mRNA and bin38_SPAdes_re-assembly_contigs.fa_assembly.RAST.CDS.280_mRNA and bin38_SPAdes_re-assembly_contigs.fa_assembly.RAST.CDS.955_mRNA) or (bin38_SPAdes_re-assembly_contigs.fa_assembly.RAST.CDS.95_mRNA and bin38_SPAdes_re-assembly_contigs.fa_assembly.RAST.CDS.279_mRNA and bin38_SPAdes_re-assembly_contigs.fa_assembly.RAST.CDS.279 and bin38_SPAdes_re-assembly_contigs.fa_assembly.RAST.CDS.95) | -
rxn05340_c0: (3R)-3-Hydroxydodecanoyl-[acyl-carrier-protein]:NADP+ oxidoreductase | NADP + D-3-Hydroxydodecanoyl-[acp] ⇌ NADPH + 3-oxododecanoyl-acp | cytosol | 1.1.1.100, 2.3.1.86, 2.3.1.85 | bin38_SPAdes_re-assembly_contigs.fa_assembly.RAST.CDS.94 | -
rxn05345_c0: dodecanoyl-[acyl-carrier-protein]:malonyl-[acyl-carrier-protein] C-acyltransferase (decarboxylating) | Dodecanoyl-ACP + Malonyl-acyl-carrierprotein- → CO2 + 3-oxotetradecanoyl-acp + ACP | cytosol | 2.3.1.180, 2.3.1.179, 2.3.1.41, 2.3.1.86, 2.3.1.85 | (bin38_SPAdes_re-assembly_contigs.fa_assembly.RAST.CDS.2207 and bin38_SPAdes_re-assembly_contigs.fa_assembly.RAST.CDS.955 and bin38_SPAdes_re-assembly_contigs.fa_assembly.RAST.CDS.280 and bin38_SPAdes_re-assembly_contigs.fa_assembly.RAST.CDS.2207_mRNA and bin38_SPAdes_re-assembly_contigs.fa_assembly.RAST.CDS.280_mRNA and bin38_SPAdes_re-assembly_contigs.fa_assembly.RAST.CDS.955_mRNA) or (bin38_SPAdes_re-assembly_contigs.fa_assembly.RAST.CDS.95_mRNA and bin38_SPAdes_re-assembly_contigs.fa_assembly.RAST.CDS.279_mRNA and bin38_SPAdes_re-assembly_contigs.fa_assembly.RAST.CDS.279 and bin38_SPAdes_re-assembly_contigs.fa_assembly.RAST.CDS.95) | -
rxn05342_c0: (3R)-3-Hydroxytetradecanoyl-[acyl-carrier-protein]:NADP+ oxidoreductase | NADP + HMA ⇌ NADPH + 3-oxotetradecanoyl-acp | cytosol | 1.1.1.100, 2.3.1.86, 2.3.1.85 | bin38_SPAdes_re-assembly_contigs.fa_assembly.RAST.CDS.94 | -
rxn05344_c0: Tetradecanoyl-[acyl-carrier protein]:malonyl-[acyl-carrier-protein] C-acyltransferase (decarboxylating) | Myristoyl-ACP + Malonyl-acyl-carrierprotein- → CO2 + 3-oxohexadecanoyl-acp + ACP | cytosol | 2.3.1.180, 2.3.1.179, 2.3.1.41, 2.3.1.86, 2.3.1.85 | (bin38_SPAdes_re-assembly_contigs.fa_assembly.RAST.CDS.2207 and bin38_SPAdes_re-assembly_contigs.fa_assembly.RAST.CDS.955 and bin38_SPAdes_re-assembly_contigs.fa_assembly.RAST.CDS.280 and bin38_SPAdes_re-assembly_contigs.fa_assembly.RAST.CDS.2207_mRNA and bin38_SPAdes_re-assembly_contigs.fa_assembly.RAST.CDS.280_mRNA and bin38_SPAdes_re-assembly_contigs.fa_assembly.RAST.CDS.955_mRNA) or (bin38_SPAdes_re-assembly_contigs.fa_assembly.RAST.CDS.95_mRNA and bin38_SPAdes_re-assembly_contigs.fa_assembly.RAST.CDS.279_mRNA and bin38_SPAdes_re-assembly_contigs.fa_assembly.RAST.CDS.279 and bin38_SPAdes_re-assembly_contigs.fa_assembly.RAST.CDS.95) | -
rxn05336_c0: (3R)-3-Hydroxypalmitoyl-[acyl-carrier-protein]:NADP+ oxidoreductase | NADP + R-3-hydroxypalmitoyl-acyl-carrierprotein- ⇌ NADPH + 3-oxohexadecanoyl-acp | cytosol | 1.1.1.100, 2.3.1.86, 2.3.1.85 | bin38_SPAdes_re-assembly_contigs.fa_assembly.RAST.CDS.94 | -
rxn05329_c0: (3R)-3-Hydroxybutanoyl-[acyl-carrier-protein] hydro-lyase | (R)-3-Hydroxybutanoyl-[acyl-carrier protein] ⇌ H2O + But-2-enoyl-[acyl-carrier protein] | cytosol | 4.2.1.58 | bin38_SPAdes_re-assembly_contigs.fa_assembly.RAST.CDS.278_mRNA and bin38_SPAdes_re-assembly_contigs.fa_assembly.RAST.CDS.278 | -
rxn05322_c0: Butyryl-[acyl-carrier protein]:malonyl-CoA C-acyltransferase(decarboxylating, oxoacyl- and enoyl-reducing) | NADH + 2 H+ + But-2-enoyl-[acyl-carrier protein] → NAD + Butyryl-ACP | cytosol | 1.3.1.9, 2.3.1.86 | bin38_SPAdes_re-assembly_contigs.fa_assembly.RAST.CDS.277 | -
rxn05335_c0: (3R)-3-Hydroxypalmitoyl-[acyl-carrier-protein] hydro-lyase | HMA ⇌ H2O + (2E)-Tetradecenoyl-[acp] | cytosol | 4.2.1.61, 4.2.1.59, 2.3.1.86, 2.3.1.85 | bin38_SPAdes_re-assembly_contigs.fa_assembly.RAST.CDS.278_mRNA and bin38_SPAdes_re-assembly_contigs.fa_assembly.RAST.CDS.278 | -
rxn05323_c0: Tetradecanoyl-[acyl-carrier protein]:malonyl-CoA C-acyltransferase(decarboxylating, oxoacyl- and enoyl-reducing) | NADH + 2 H+ + (2E)-Tetradecenoyl-[acp] → NAD + Myristoyl-ACP | cytosol | 1.3.1.9, 2.3.1.86 | bin38_SPAdes_re-assembly_contigs.fa_assembly.RAST.CDS.277 | -
rxn09450_c0: fatty-acid--CoA ligase (hexadecenoate), peroxisomal | ATP + CoA + hexadecenoate → PPi + AMP + Hexadecenoyl-CoA | cytosol | - | bin38_SPAdes_re-assembly_contigs.fa_assembly.RAST.CDS.423_mRNA and bin38_SPAdes_re-assembly_contigs.fa_assembly.RAST.CDS.2266_mRNA and bin38_SPAdes_re-assembly_contigs.fa_assembly.RAST.CDS.423 and bin38_SPAdes_re-assembly_contigs.fa_assembly.RAST.CDS.697_mRNA and bin38_SPAdes_re-assembly_contigs.fa_assembly.RAST.CDS.424 and bin38_SPAdes_re-assembly_contigs.fa_assembly.RAST.CDS.1421 and bin38_SPAdes_re-assembly_contigs.fa_assembly.RAST.CDS.424_mRNA and bin38_SPAdes_re-assembly_contigs.fa_assembly.RAST.CDS.1421_mRNA and bin38_SPAdes_re-assembly_contigs.fa_assembly.RAST.CDS.1918_mRNA and bin38_SPAdes_re-assembly_contigs.fa_assembly.RAST.CDS.1918 and bin38_SPAdes_re-assembly_contigs.fa_assembly.RAST.CDS.2266 and bin38_SPAdes_re-assembly_contigs.fa_assembly.RAST.CDS.697 | -
rxn05330_c0: (3R)-3-Hydroxybutanoyl-[acyl-carrier-protein] hydro-lyase | D-3-Hydroxyhexanoyl-[acp] ⇌ H2O + (2E)-Hexenoyl-[acp] | cytosol | 4.2.1.59, 2.3.1.86, 4.2.1.58, 2.3.1.85 | bin38_SPAdes_re-assembly_contigs.fa_assembly.RAST.CDS.278_mRNA and bin38_SPAdes_re-assembly_contigs.fa_assembly.RAST.CDS.278 | -
rxn05326_c0: Hexanoyl-[acyl-carrier protein]:malonyl-CoA C-acyltransferase(decarboxylating, oxoacyl- and enoyl-reducing) | NADH + H+ + (2E)-Hexenoyl-[acp] → NAD + Hexanoyl-ACP | cytosol | 1.3.1.9, 2.3.1.86 | bin38_SPAdes_re-assembly_contigs.fa_assembly.RAST.CDS.277 | -
rxn05331_c0: (3R)-3-Hydroxybutanoyl-[acyl-carrier-protein] hydro-lyase | D-3-Hydroxydodecanoyl-[acp] ⇌ H2O + (2E)-Dodecenoyl-[acp] | cytosol | 4.2.1.61, 2.3.1.86, 2.3.1.85, 4.2.1.60, 4.2.1.59, 4.2.1.58 | bin38_SPAdes_re-assembly_contigs.fa_assembly.RAST.CDS.278_mRNA and bin38_SPAdes_re-assembly_contigs.fa_assembly.RAST.CDS.278 | -
rxn05324_c0: Dodecanoyl-[acyl-carrier protein]:malonyl-CoA C-acyltransferase(decarboxylating, oxoacyl- and enoyl-reducing) | NADH + 2 H+ + (2E)-Dodecenoyl-[acp] → NAD + Dodecanoyl-ACP | cytosol | 1.3.1.9, 2.3.1.86 | bin38_SPAdes_re-assembly_contigs.fa_assembly.RAST.CDS.277 | -
rxn00533_c0: Acetyl-CoA:carbon-dioxide ligase (ADP-forming) | ATP + Acetyl-CoA + H2CO3 → ADP + Phosphate + H+ + Malonyl-CoA | cytosol | 6.4.1.2 | bin38_SPAdes_re-assembly_contigs.fa_assembly.RAST.CDS.1347 or bin38_SPAdes_re-assembly_contigs.fa_assembly.RAST.CDS.1345 or bin38_SPAdes_re-assembly_contigs.fa_assembly.RAST.CDS.1345 | -
rxn05332_c0: (3R)-3-Hydroxypalmitoyl-[acyl-carrier-protein] hydro-lyase | R-3-hydroxypalmitoyl-acyl-carrierprotein- ⇌ H2O + (2E)-Hexadecenoyl-[acp] | cytosol | 4.2.1.61, 2.3.1.86, 2.3.1.85 | bin38_SPAdes_re-assembly_contigs.fa_assembly.RAST.CDS.278_mRNA and bin38_SPAdes_re-assembly_contigs.fa_assembly.RAST.CDS.278 | -
rxn05328_c0: Hexadecanoyl-[acyl-carrier protein]:malonyl-CoA C-acyltransferase(decarboxylating, oxoacyl- and enoyl-reducing) | NADH + H+ + (2E)-Hexadecenoyl-[acp] → NAD + hexadecanoyl-acp | cytosol | 1.3.1.9, 2.3.1.86 | bin38_SPAdes_re-assembly_contigs.fa_assembly.RAST.CDS.277 | -
rxn06033_c0: Oleoyl-[acyl-carrier-protein] hydrolase | H2O + hexadecanoyl-acp → Palmitate + ACP | cytosol | 3.1.2.14, 2.3.1.85 | - | -
rxn00947_c0: Palmitate:CoA ligase (AMP-forming) | ATP + CoA + Palmitate → PPi + AMP + H+ + Palmitoyl-CoA | cytosol | 6.2.1.3 | bin38_SPAdes_re-assembly_contigs.fa_assembly.RAST.CDS.423_mRNA and bin38_SPAdes_re-assembly_contigs.fa_assembly.RAST.CDS.2266_mRNA and bin38_SPAdes_re-assembly_contigs.fa_assembly.RAST.CDS.423 and bin38_SPAdes_re-assembly_contigs.fa_assembly.RAST.CDS.697_mRNA and bin38_SPAdes_re-assembly_contigs.fa_assembly.RAST.CDS.424 and bin38_SPAdes_re-assembly_contigs.fa_assembly.RAST.CDS.1421 and bin38_SPAdes_re-assembly_contigs.fa_assembly.RAST.CDS.424_mRNA and bin38_SPAdes_re-assembly_contigs.fa_assembly.RAST.CDS.1421_mRNA and bin38_SPAdes_re-assembly_contigs.fa_assembly.RAST.CDS.1918_mRNA and bin38_SPAdes_re-assembly_contigs.fa_assembly.RAST.CDS.1918 and bin38_SPAdes_re-assembly_contigs.fa_assembly.RAST.CDS.2266 and bin38_SPAdes_re-assembly_contigs.fa_assembly.RAST.CDS.697 | -
rxn05333_c0: (3R)-3-Hydroxybutanoyl-[acyl-carrier-protein] hydro-lyase | (R)-3-Hydroxydecanoyl-[acyl-carrier protein] ⇌ H2O + H+ + (2E)-Decenoyl-[acp] | cytosol | 4.2.1.61, 2.3.1.86, 2.3.1.85, 4.2.1.60, 4.2.1.58 | bin38_SPAdes_re-assembly_contigs.fa_assembly.RAST.CDS.278_mRNA and bin38_SPAdes_re-assembly_contigs.fa_assembly.RAST.CDS.278 | -
rxn05327_c0: Decanoyl-[acyl-carrier protein]:malonyl-CoA C-acyltransferase(decarboxylating, oxoacyl- and enoyl-reducing) | NADH + 2 H+ + (2E)-Decenoyl-[acp] → NAD + Decanoyl-ACP | cytosol | 1.3.1.9, 2.3.1.86 | bin38_SPAdes_re-assembly_contigs.fa_assembly.RAST.CDS.277 | -